Generated by homology with MetaCyc database (JunGeng/Microbiota-D3): tetrapyrrole biosynthesis I (from glutamate)
Organism: Blautia hansenii DSM 20583
5 reactions and 5 genes.

1. glutamate-1-semialdehyde aminotransferase;glutamate-1-semialdehyde 2,1-aminomutase, EC 5.4.3.8
   (S)-4-amino-5-oxopentanoate -> 5-aminolevulinate  (system)
   Genes: hemL

2. porphobilinogen synthase, EC 4.2.1.24
   2 5-aminolevulinate -> porphobilinogen + H+ + 2 H2O  (system)
   Genes: hemB

3. porphobilinogen deaminase;hydroxymethylbilane synthase, EC 2.5.1.61
   4 porphobilinogen + H2O -> 4 ammonium + preuroporphyrinogen  (system)
   Genes: hemC

4. glutamatemdashtRNA ligase;glutamyl-tRNAGlu synthetase, EC 6.1.1.17
   ATP + L-glutamate + GLT-tRNAs -> AMP + Charged-GLT-tRNAs + diphosphate  (system)
   Genes: gltX

5. glutamyl-tRNA reductase, EC 1.2.1.70
   Charged-GLT-tRNAs + NADPH + H+ -> GLT-tRNAs + (S)-4-amino-5-oxopentanoate + NADP+  (system)
   Genes: hemA